One subsystem of KBase model GCF_001922025.1, a genome-scale metabolic model of Lentilactobacillus parabuchneri: 4 reactions and 6 genes.
The model file names no subsystems; reactions are grouped by the subsystem or pathway that their identifiers have in BiGG, VMH, KEGG or MetaCyc, so a group may be only a fragment of its pathway.

1. L-cysteinylglycine dipeptidase, EC 3.4.11.1, 3.4.11.2, 3.4.11.23
   H2O + Cys-Gly <=> Glycine + L-Cysteine  (cytosol)
   Genes: FAM21731_RS06680
   KEGG R00899

2. L-Glutamate:L-cysteine gamma-ligase (ADP-forming), EC 6.3.2.2
   ATP + L-Glutamate + L-Cysteine => ADP + Phosphate + H+ + gamma-Glutamylcysteine  (cytosol)
   Genes: FAM21731_RS03730 and FAM21731_RS03725 and FAM21731_RS03710 and FAM21731_RS01185
   KEGG R00894

3. glutathione gamma-glutamylaminopeptidase, EC 2.3.2.2, 3.4.19.13
   L-Glutamate + Cys-Gly => H2O + GSH  (cytosol)
   KEGG R00494

4. Glutathione:hydrogen-peroxide oxidoreductase, EC 1.11.1.9
   H2O2 + 2 GSH => 2 H2O + Oxidized glutathione  (cytosol)
   Genes: FAM21731_RS03340
   KEGG R00274

Genes: FAM21731_RS03730, FAM21731_RS03725, FAM21731_RS03710, FAM21731_RS01185, FAM21731_RS06680, FAM21731_RS03340

Subsystem: Glutathione metabolism